One subsystem of PC (cumbof/muODE), a genome-scale metabolic model of an organism or community that the file does not name: 3 reactions and 3 genes.

1. L-arginine carboxy-lyase (agmatine-forming), EC 4.1.1.19
   H+ + L-Arginine → CO2 + Agmatine  (cytosol)
   Genes: CP102288_1_2509
   KEGG R00566; MetaNetX MNXR95940

2. Agmatine iminohydrolase, EC 3.5.3.12
   H2O + Agmatine → NH3 + N-Carbamoylputrescine  (cytosol)
   Genes: CP102288_1_1433
   KEGG R01416; MetaNetX MNXR95529

3. N-Carbamoylputrescine amidohydrolase, EC 3.5.1.53
   2 H+ + H2O + N-Carbamoylputrescine → CO2 + NH3 + Putrescine  (cytosol)
   Genes: CP102288_1_1434
   KEGG R01152; MetaNetX MNXR96800

Genes: CP102288_1_2509, CP102288_1_1434, CP102288_1_1433

Subsystem: L-arginine degradation IV (arginine decarboxylase/agmatine deiminase pathway)